ijo1366_netrxn_irreversible (dmccloskey/SBaaS): Pyruvate Metabolism
Organism: Escherichia coli str. K-12 substr. MG1655
15 reactions and 22 genes.

1. oxaloacetate decarboxylase, EC 1.1.1.38, 1.1.1.40, 4.1.1.3
   Oxaloacetate + H+ => Pyruvate + CO2  (cytoplasm)
   Genes: eda

2. pyruvate formate lyase, EC 2.3.1.54
   CoA + Pyruvate => Acetyl-CoA + Formate  (cytoplasm)
   Genes: (pflA and pflB) or (pflA and tdcE) or (pflD and pflC) or ((pflA and pflB) and grcA)

3. phosphotransacetylase, EC 2.3.1.8
   Acetyl-CoA + Phosphate => CoA + Acetyl phosphate  (cytoplasm)
   Genes: pta or eutD

4. ACKr_reverse
   ADP + Acetyl phosphate => Acetate + ATP  (cytoplasm)
   Genes: tdcD or ackA or purT

5. acetate kinase, EC 2.7.2.1, 2.7.2.15
   Acetate + ATP => ADP + Acetyl phosphate  (cytoplasm)
   Genes: tdcD or ackA or purT

6. PTAr_reverse
   CoA + Acetyl phosphate => Acetyl-CoA + Phosphate  (cytoplasm)
   Genes: pta or eutD

7. ACALD_reverse
   H+ + Acetyl-CoA + NADH => CoA + NAD+ + Acetaldehyde  (cytoplasm)
   Genes: mhpF or adhE

8. acetaldehyde dehydrogenase (acetylating), EC 1.2.1.10
   CoA + Acetaldehyde + NAD+ => H+ + Acetyl-CoA + NADH  (cytoplasm)
   Genes: mhpF or adhE

9. POR5_reverse
   2 Flavodoxin reduced + H+ + Acetyl-CoA + CO2 => CoA + 2 flavodoxin semi oxidized + Pyruvate  (cytoplasm)
   Genes: (fldA and ydbK) or (fldB and ydbK)

10. pyruvate synthase
   CoA + 2 flavodoxin semi oxidized + Pyruvate => 2 Flavodoxin reduced + H+ + Acetyl-CoA + CO2  (cytoplasm)
   Genes: (fldA and ydbK) or (fldB and ydbK)

11. LDH_D_reverse
   H+ + Pyruvate + NADH => NAD+ + D-Lactate  (cytoplasm)
   Genes: dld or ldhA

12. D-lactate dehydrogenase, EC 1.1.1.28
   D-Lactate + NAD+ => H+ + Pyruvate + NADH  (cytoplasm)
   Genes: dld or ldhA

13. ALCD2x_reverse
   H+ + Acetaldehyde + NADH => NAD+ + Ethanol  (cytoplasm)
   Genes: adhP or adhE or frmA

14. alcohol dehydrogenase (ethanol), EC 1.1.1.1, 1.1.1.71
   NAD+ + Ethanol => H+ + NADH + Acetaldehyde  (cytoplasm)
   Genes: adhP or adhE or frmA

15. acetyl-CoA synthetase, EC 6.2.1.1
   Acetate + CoA + ATP => Acetyl-CoA + AMP + Diphosphate  (cytoplasm)
   Genes: acs

Genes: mhpF, adhE, tdcD, ackA, purT, acs, adhP, frmA, dld, ldhA, eda, pflA, pflB, tdcE, pflD, pflC, grcA, fldA, ydbK, fldB, pta, eutD